AGORA2 Lactococcus garvieae 21881: Beta-alanine metabolism
Organism: Lactococcus garvieae 21881
3 reactions and 7 genes.
Reactions are grouped by the subsystem they have in other AGORA2 strains.

- 4-Aminobutanal + H2O + NAD+ -> 4-Aminobutanoate + 2 H+ + NADH in the cytoplasm. Aminobutyraldehyde Dehydrogenase (EC 1.2.1.-, 1.2.1.19, 1.2.1.3), encoded by WP_017370978.1 or LG21881_RS0111000.
- beta-Alanopine + H2O + NAD+ <-> beta-alanine + H+ + NADH + Pyruvate in the cytoplasm. N-(D-1-carboxyethyl)-beta-alanine:NAD+ oxidoreductase(beta-alanine-forming), encoded by WP_019291714.1 or LG21881_RS0109025 or LG21881_RS0102895.
- H2O + N-Acetyl-beta-alanine <-> Acetate + beta-alanine in the cytoplasm. N-Acetyl-beta-alanine amidohydrolase, encoded by LG21881_RS0102360 or WP_019291627.1.